Bacterial secretion system - Rhodococcus sp. PD04
KEGG pathway rhpd03070
Organism: Rhodococcus sp. PD04 (Prokaryotes > Bacteria > Actinomycetota > Rhodococcus)
Genes are placed on KEGG's reference pathway by orthology. The organism may not use every step.
Only part of this genome's gene assignments is listed here.
Class: Environmental Information Processing > Membrane transport

[Genes]
  secA (U9J23_16280): (GenBank) preprotein translocase subunit SecA [K03070; EC 7.4.2.8]
  secE (U9J23_17785): preprotein translocase subunit SecE [K03073]
  secF (U9J23_10625): preprotein translocase subunit SecF [K03074]
  secG (U9J23_11035): preprotein translocase subunit SecG [K03075]
  secY (U9J23_17190): preprotein translocase subunit SecY [K03076]
  ffh (U9J23_09515): (GenBank) signal recognition particle protein [K03106; EC 3.6.5.4]
  ftsY (U9J23_09495): fused signal recognition particle receptor [K03110]
  tatA (U9J23_12815): sec-independent protein translocase protein TatA [K03116]
  tatB (U9J23_06685): sec-independent protein translocase protein TatB [K03117]
  tatC (U9J23_12820): sec-independent protein translocase protein TatC [K03118]
  yajC (U9J23_10615): preprotein translocase subunit YajC [K03210]
  yidC (U9J23_24420): YidC/Oxa1 family membrane protein insertase [K03217]
